mannitol degradation II in an organism or community that the file does not name
Subsystem of L_lactis_310 (DriesClose/Validation-PaRMMoSaHN), a genome-scale metabolic model of an organism or community that the file does not name. It holds 6 reactions and 3 genes.

reaction | equation | compartment | EC | gene rule | PMID
rxn04933_c0: mannitol:NAD+ 1-oxidoreductase | NAD + D-Mannitol <=> H+ + NADH + D-Mannose | cytosol | 1.1.1.255 | MAHDIM_00590 | -
rxn00975_c0: ATP:D-mannose 6-phosphotransferase | ATP + D-Mannose => H+ + ADP + D-mannose-6-phosphate | cytosol | 2.7.1.7 | MAHDIM_11645 | -
rxn00559_c0: D-mannose-6-phosphate aldose-ketose-isomerase | D-mannose-6-phosphate <=> D-fructose-6-phosphate | cytosol | 5.3.1.8 | MAHDIM_04595 | -
rxn15270_c0: D-mannose-6-phosphate aldose-ketose-isomerase | D-mannose-6-phosphate <=> 6-O-phosphonato-beta-D-fructofuranose | cytosol | 5.3.1.8 | MAHDIM_04595 | -
rxn15658_c0: mannitol:NAD+ 1-oxidoreductase | NAD + D-Mannitol <=> H+ + NADH + ALPHA-D-MANNOSE | cytosol | 1.1.1.255 | MAHDIM_00590 | -
rxn15659_c0: mannitol:NAD+ 1-oxidoreductase | NAD + D-Mannitol <=> H+ + NADH + beta-D-Mannose | cytosol | 1.1.1.255 | MAHDIM_00590 | -